ModelinRefCondition_4mpetz (SystemsBioinformatics/cbmpy): Transport, Inner Membrane
Organism: an organism or community that the file does not name
23 reactions.
The model file names no subsystems; reactions are grouped by the subsystem or pathway that their identifiers have in BiGG, VMH, KEGG or MetaCyc, so a group may be only a fragment of its pathway.

1. Na+/glutamate symport (periplasm)
   L-Glutamate [periplasm] + Sodium [periplasm] -> L-Glutamate [cytosol] + Sodium [cytosol]

2. hydrogen transport
   H2 [periplasm] <-> H2 [cytosol]

3. manganese (Mn+2) transport in via proton symport (periplasm)
   H+ [periplasm] + Mn2+ [periplasm] -> H+ [cytosol] + Mn2+ [cytosol]

4. Bicarbonate transport via ABC system (periplasm)
   ATP [cytosol] + H2O [cytosol] + Bicarbonate [periplasm] -> ADP [cytosol] + H+ [cytosol] + Bicarbonate [cytosol] + Phosphate [cytosol]

5. Bicarbonate transport (Na/HCO3 cotransport periplasme)
   Sodium [periplasm] + Bicarbonate [periplasm] -> Bicarbonate [cytosol] + Sodium [cytosol]

6. L-histidine transport via ABC system (periplasm), EC 3.6.3.21
   ATP [cytosol] + H2O [cytosol] + L-Histidine [periplasm] -> ADP [cytosol] + H+ [cytosol] + Phosphate [cytosol] + L-Histidine [cytosol]

7. putrescine transport in via proton symport
   H+ [periplasm] + Putrescine [periplasm] -> H+ [cytosol] + Putrescine [cytosol]

8. L-proline transport via ABC system (periplasm)
   ATP [cytosol] + H2O [cytosol] + L-Proline [periplasm] -> ADP [cytosol] + H+ [cytosol] + Phosphate [cytosol] + L-Proline [cytosol]

9. acetate reversible transport via proton symport (periplasm)
   H+ [periplasm] + Acetate [periplasm] <-> H+ [cytosol] + Acetate [cytosol]

10. L-alanine transport via ABC system (periplasm)
   ATP [cytosol] + H2O [cytosol] + L-Alanine [periplasm] -> ADP [cytosol] + H+ [cytosol] + Phosphate [cytosol] + L-Alanine [cytosol]

11. D-glucose transport in via proton symport (periplasm)
   H+ [periplasm] + D-Glucose [periplasm] <-> D-Glucose [cytosol] + H+ [cytosol]

12. putrescine transport via ABC system (periplasm), EC 3.6.3.31
   ATP [cytosol] + H2O [cytosol] + Putrescine [periplasm] -> ADP [cytosol] + H+ [cytosol] + Phosphate [cytosol] + Putrescine [cytosol]

13. L-leucine transport via ABC system (periplasm)
   ATP [cytosol] + H2O [cytosol] + L-Leucine [periplasm] -> ADP [cytosol] + H+ [cytosol] + Phosphate [cytosol] + L-Leucine [cytosol]

14. CO2 transport via diffusion ( cytosol to periplasm )
   CO2 [cytosol] -> CO2 [periplasm]

15. L-arginine transport via ABC system (periplasm), EC 3.6.3.21
   ATP [cytosol] + H2O [cytosol] + L-Arginine [periplasm] -> ADP [cytosol] + H+ [cytosol] + Phosphate [cytosol] + L-Arginine [cytosol]

16. co transport via diffusion (periplasm to cytosol)
   Carbon monoxide [periplasm] <-> Carbon monoxide [cytosol]

17. L-lysine transport via ABC system (periplasm), EC 3.6.3.21
   ATP [cytosol] + H2O [cytosol] + L-Lysine [periplasm] -> ADP [cytosol] + H+ [cytosol] + Phosphate [cytosol] + L-Lysine [cytosol]

18. calcium transport via ABC system (periplasm), EC 3.6.3, 3.6.3.8
   ATP [cytosol] + H2O [cytosol] + Calcium [periplasm] -> ADP [cytosol] + H+ [cytosol] + Phosphate [cytosol] + Calcium [cytosol]

19. Nitrate transport via ABC system (periplasm), EC 3.6.3.26
   ATP [cytosol] + H2O [cytosol] + Nitrate [periplasm] -> ADP [cytosol] + H+ [cytosol] + Phosphate [cytosol] + Nitrate [cytosol]

20. spermidine transport via ABC system (periplasm), EC 3.6.3.31
   ATP [cytosol] + H2O [cytosol] + Spermidine [periplasm] -> ADP [cytosol] + H+ [cytosol] + Phosphate [cytosol] + Spermidine [cytosol]

21. H2O transport via diffusion (periplasm)
   H2O [periplasm] <-> H2O [cytosol]

22. L-glutamine transport via ABC system (periplasm), EC 3.6.3.21
   ATP [cytosol] + H2O [cytosol] + L-Glutamine [periplasm] -> ADP [cytosol] + H+ [cytosol] + Phosphate [cytosol] + L-Glutamine [cytosol]

23. Cyanate transport via proton symport (periplasm)
   H+ [periplasm] + Cyanate [periplasm] -> H+ [cytosol] + Cyanate [cytosol]